YL58 (AGStecher/OMM12-Resource): dZTP biosynthesis
Organism: Blautia producta
31 reactions and 4 genes.

- H2O + NAD -> 2 H+ + AMP + Nicotinamide ribonucleotide in the cytosol. NAD+ phosphohydrolase (EC 3.6.1.23, 3.6.1.9, 3.6.1.19), encoded by QQQ93632_1.
- ATP + 2'-Deoxy-5-hydroxymethylcytidine-5'-diphosphate <-> ADP + 2'-Deoxy-5-hydroxymethylcytidine-5'-triphosphate in the cytosol. ATP:2'-deoxy-5-hydroxymethylcytidine-5'-diphosphate phosphotransferase (EC 2.7.4.6), encoded by QQQ94610_1.
- ATP + UDP <-> ADP + UTP in the cytosol. ATP:UDP phosphotransferase (EC 2.7.4.6), encoded by QQQ94610_1.
- H2O + UTP -> PPi + 2 H+ + UMP in the cytosol. Uridine triphosphate pyrophosphohydrolase (EC 3.6.1.23, 3.6.1.9, 3.6.1.19), encoded by QQQ93632_1.
- H2O + FAD -> 2 H+ + AMP + FMN in the cytosol. FAD nucleotidohydrolase (EC 3.6.1.23, 3.6.1.9, 3.6.1.19), encoded by QQQ93632_1.
- H2O + UDP-glucose -> 2 H+ + UMP + Glucose-1-phosphate in the cytosol. UDP-glucose glucophosphohydrolase (EC 3.6.1.23, 3.6.1.9, 3.6.1.19), encoded by QQQ93632_1.
- ATP + GDP <-> ADP + GTP in the cytosol. ATP:GDP phosphotransferase (EC 2.7.4.6), encoded by QQQ94610_1.
- ATP + NDP <-> ADP + NTP in the cytosol. ATP:nucleoside-diphosphate phosphotransferase (EC 2.7.4.6), encoded by QQQ94610_1.
- H2O + GTP -> PPi + 2 H+ + GMP in the cytosol. GTP diphosphohydrolase (diphosphate-forming) (EC 3.6.1.23, 3.6.1.9, 3.6.1.19), encoded by QQQ93632_1.
- H+ + ATP + GMP <-> ADP + GDP in the cytosol. ATP:GMP phosphotransferase (EC 2.7.4.8), encoded by QQQ93249_1.
- H2O + 3-phosphoadenylylsulfate -> 2 H+ + Adenosine 3-5-bisphosphate + Sulfate in the cytosol. 3'-phosphoadenylyl-sulfate sulfohydrolase (EC 3.6.1.23, 3.6.1.9, 3.6.1.19), encoded by QQQ93632_1.
- ATP + CDP <-> ADP + CTP in the cytosol. ATP:CDP phosphotransferase (EC 2.7.4.6), encoded by QQQ94610_1.
- ATP + IDP <-> ADP + ITP in the cytosol. ATP:IDP phosphotransferase (EC 2.7.4.6), encoded by QQQ94610_1.
- H2O + ITP -> PPi + 2 H+ + IMP in the cytosol. Inosine 5'-triphosphate pyrophosphohydrolase (EC 3.6.1.23, 3.6.1.9, 3.6.1.19), encoded by QQQ93632_1.
- Adenylosuccinate <-> AMP + Fumarate in the cytosol. N6-(1,2-dicarboxyethyl)AMP AMP-lyase (fumarate-forming) (EC 4.3.2.2), encoded by QQQ94476_1.
- SAICAR <-> H+ + Fumarate + AICAR in the cytosol. 1-(5'-Phosphoribosyl)-5-amino-4-(N-succinocarboxamide)-imidazole AMP-lyase (EC 4.3.2.2), encoded by QQQ94476_1.
- ATP + dADP <-> ADP + dATP in the cytosol. ATP:dADP phosphotransferase (EC 2.7.4.6), encoded by QQQ94610_1.
- ATP + dTDP <-> ADP + TTP in the cytosol. ATP:dTDP phosphotransferase (EC 2.7.4.6), encoded by QQQ94610_1.
- ATP + dCDP <-> ADP + dCTP in the cytosol. ATP:dCDP phosphotransferase (EC 2.7.4.6), encoded by QQQ94610_1.
- ATP + dUDP <-> ADP + dUTP in the cytosol. ATP:dUDP phosphotransferase (EC 2.7.4.6), encoded by QQQ94610_1.
- H2O + dUTP -> PPi + 2 H+ + dUMP in the cytosol. dUTP nucleotidohydrolase (EC 3.6.1.23, 3.6.1.9, 3.6.1.19), encoded by QQQ93632_1.
- H2O + XTP -> PPi + 2 H+ + XMP in the cytosol. XTP pyrophosphohydrolase (EC 3.6.1.23, 3.6.1.9, 3.6.1.19), encoded by QQQ93632_1.
- H2O + Deamido-NAD -> 2 H+ + AMP + Nicotinate ribonucleotide in the cytosol. Deamino-NAD+ nucleotidohydrolase (EC 3.6.1.23, 3.6.1.9, 3.6.1.19), encoded by QQQ93632_1.
- H2O + Dephospho-CoA -> 2 H+ + AMP + Phosphopantetheine in the cytosol. Dephospho-CoA nucleotidohydrolase (EC 3.6.1.23, 3.6.1.9, 3.6.1.19), encoded by QQQ93632_1.
- ATP + dIDP <-> ADP + dITP in the cytosol. ATP:dIDP phosphotransferase (EC 2.7.4.6), encoded by QQQ94610_1.
- H2O + dITP -> PPi + 2 H+ + dIMP in the cytosol. 2'-Deoxyinosine-5'-triphosphate pyrophosphohydrolase (EC 3.6.1.23, 3.6.1.9, 3.6.1.19), encoded by QQQ93632_1.
- H2O + Dinucleotide -> 2 Mononucleotide in the cytosol. Dinucleotide nucleotidohydrolase (EC 3.6.1.23, 3.6.1.9, 3.6.1.19), encoded by QQQ93632_1.
- H2O + 6-Thioinosine-5'-triphosphate -> PPi + H+ + 6-Thioinosine 5'-monophosphate in the cytosol. inosine triphosphate pyrophosphatase (EC 3.6.1.23, 3.6.1.9, 3.6.1.19), encoded by QQQ93632_1.
- H2O + dGTP -> PPi + 2 H+ + dGMP in the cytosol. 2'-Deoxyguanosine 5'-triphosphate diphosphohydrolase (EC 3.6.1.23, 3.6.1.9, 3.6.1.19), encoded by QQQ93632_1.
- H+ + ATP + dGMP <-> ADP + dGDP in the cytosol. ATP:(d)GMP phosphotransferase (EC 2.7.4.8), encoded by QQQ93249_1.
- ATP + dGDP <-> ADP + dGTP in the cytosol. ATP:dGDP phosphotransferase (EC 2.7.4.6), encoded by QQQ94610_1.